folate transformations I in an organism or community that the file does not name
Subsystem of bin.2 (chinnyy/Gapseq_sponge_MAGs), a genome-scale metabolic model of an organism or community that the file does not name. It holds 4 reactions and 2 genes.
The model file names no subsystems; reactions are grouped by the subsystem or pathway that their identifiers have in BiGG, VMH, KEGG or MetaCyc, so a group may be only a fragment of its pathway.

1. 5,10-methylenetetrahydrofolate:NADP+ oxidoreductase, EC 1.5.1.5
   NADP + 5-10-Methylenetetrahydrofolate ⇌ NADPH + 5-10-Methenyltetrahydrofolate  (cytosol)
   Genes: contig_16_537593_536877
   KEGG R01220; MetaNetX MNXR101749

2. 5,10-Methenyltetrahydrofolate 5-hydrolase(decyclizing), EC 3.5.4.9
   H2O + 5-10-Methenyltetrahydrofolate ⇌ H+ + 10-Formyltetrahydrofolate  (cytosol)
   Genes: contig_16_537593_536877
   KEGG R01655; MetaNetX MNXR101748

3. 5,10-Methylenetetrahydrofolate:glycine hydroxymethyltransferase, EC 2.1.2.1
   H2O + Glycine + 5-10-Methylenetetrahydrofolate ⇌ L-Serine + Tetrahydrofolate  (cytosol)
   Genes: contig_16_1382578_1381481
   KEGG R00945; MetaNetX MNXR100142

4. 5,10-methylenetetrahydromethanopterin:glycine hydroxymethyltransferase, EC 2.1.2.1
   L-Serine + H4MPT → H2O + Glycine + 5,10-Methylenetetrahydromethanopterin  (cytosol)
   Genes: contig_16_1382578_1381481